Path2Models BMID000000141140: Folate biosynthesis
Organism: Burkholderia rhizoxinica (strain DSM 19002 / CIP 109453 / HKI 454)
23 reactions and 22 genes.
The model assigns no subsystems; reactions are grouped by the KEGG pathway of their KEGG reaction, so a group may be only a fragment of its pathway. Arrows are two-way because the pipeline did not curate directions.

1. dihydrofolate:NAD+ oxidoreductase, EC 1.5.1.3
   H(+) + NADH(2-) + folate <-> dihydrofolate(2-) + NAD(+)  (intracellular)
   Genes: RBRH_01754
   KEGG R02235

2. 5,6,7,8-tetrahydrofolate:NAD+ oxidoreductase, EC 1.5.1.3
   H(+) + NADH(2-) + dihydrofolate(2-) <-> (6S)-5,6,7,8-tetrahydrofolate + NAD(+)  (intracellular)
   Genes: RBRH_01754
   KEGG R00936

3. 5,6,7,8-tetrahydrofolate:NAD+ oxidoreductase, EC 1.5.1.3
   2 H(+) + 2 NADH(2-) + folate <-> (6S)-5,6,7,8-tetrahydrofolate + 2 NAD(+)  (intracellular)
   Genes: RBRH_01754
   KEGG R00937

4. 5,6,7,8-tetrahydrofolate:NADP+ oxidoreductase, EC 1.5.1.3
   H(+) + dihydrofolate(2-) + NADPH <-> NADP(+) + (6S)-5,6,7,8-tetrahydrofolate  (intracellular)
   Genes: RBRH_01754 or MetaCyc_GJIB_755_MONOMER
   KEGG R00939

5. dihydrofolate:NADP+ oxidoreductase, EC 1.5.1.3
   H(+) + NADPH + folate <-> dihydrofolate(2-) + NADP(+)  (intracellular)
   Genes: RBRH_01754
   KEGG R02236

6. 7,8-dihydropteroate:L-glutamate ligase (ADP-forming), EC 6.3.2.12, 6.3.2.17
   H(+) + dihydrofolate(2-) + ADP + phosphate <-> ATP + L-glutamate + 7,8-dihydropteroate  (intracellular)
   Genes: RBRH_00189 or MetaCyc_GJIB_2131_MONOMER
   KEGG R02237

7. 2-amino-4-hydroxy-6-hydroxymethyl-7,8-dihydropteridine-diphosphate:4-aminobenzoate 2-amino-4-hydroxydihydropteridine-6-methenyltransferase, EC 2.5.1.15
   2-Amino-4-hydroxy-6-hydroxymethyl-7,8-dihydropteridine diphosphate + 4-aminobenzoate <-> diphosphate(3-) + 7,8-dihydropteroate  (intracellular)
   Genes: RBRH_01099 or MetaCyc_GJIB_870_MONOMER
   KEGG R03067

8. 2-amino-4-hydroxy-6-hydroxymethyl-7,8-dihydropteridine:4-aminobenzoate 2-amino-4-hydroxydihydropteridine-6-methenyltransferase, EC 2.5.1.15
   H2O + 7,8-dihydropteroate <-> 4-aminobenzoate + 2-amino-6-(hydroxymethyl)-7,8-dihydropteridin-4-ol  (intracellular)
   Genes: RBRH_01099
   KEGG R03066

9. ATP:2-amino-4-hydroxy-6-hydroxymethyl-7,8-dihydropteridine 6'-pyrophosphotransferase, EC 2.7.6.3
   H(+) + 2-Amino-4-hydroxy-6-hydroxymethyl-7,8-dihydropteridine diphosphate + AMP <-> ATP + 2-amino-6-(hydroxymethyl)-7,8-dihydropteridin-4-ol  (intracellular)
   Genes: RBRH_01638 or MetaCyc_GJIB_457_MONOMER
   KEGG R03503

10. 2-amino-4-hydroxy-6-(D-erythro-1,2,3-trihydroxypropyl)-7,8-dihydropteridine glycolaldehyde-lyase, EC 4.1.2.25
   7,8-dihydroneopterin <-> glycolaldehyde + 2-amino-6-(hydroxymethyl)-7,8-dihydropteridin-4-ol  (intracellular)
   Genes: RBRH_01963 or MetaCyc_GJIB_252_MONOMER
   KEGG R03504

11. 4-amino-4-deoxychorismate pyruvate-lyase, EC 4.1.3.38
   H(+) + pyruvate + 4-aminobenzoate <-> 4-amino-4-deoxychorismate(1-)  (intracellular)
   Genes: RBRH_01641 or MetaCyc_GJIB_454_MONOMER
   KEGG R05553

12. chorismate:L-glutamine aminotransferase, EC 2.6.1.85
   chorismate(2-) + L-glutamine zwitterion <-> 4-amino-4-deoxychorismate(1-) + L-glutamate  (intracellular)
   Genes: RBRH_01641 or MetaCyc_GJIB_454_MONOMER
   KEGG R01716

13. Tetrahydrofolyl-[Glu](n):L-glutamate gamma-ligase (ADP-forming), EC 6.3.2.17
   Tetrahydrofolyl-[Glu](n) + ATP + L-glutamate <-> Tetrahydrofolyl-[Glu](n) + ADP + phosphate  (intracellular)
   Genes: RBRH_00189
   KEGG R04241

14. Tetrahydrofolate:L-glutamate gamma-ligase (ADP-forming), EC 6.3.2.17
   ATP + (6S)-5,6,7,8-tetrahydrofolate + L-glutamate <-> a tetrahydrofolate-glutamate + ADP + phosphate  (intracellular)
   Genes: RBRH_00189
   KEGG R00942

15. GTP 8,9-lyase (cyclic pyranopterin monophosphate-forming), EC 4.1.99.18
   H2O + GTP <-> diphosphate(3-) + cyclic pyranopterin monophosphate hydrate  (intracellular)
   Genes: RBRH_01326 or RBRH_02600
   KEGG R09394

16. R09395
   cyclic pyranopterin monophosphate hydrate + 2 a sulfur acceptor <-> Molybdopterin  (intracellular)
   Genes: RBRH_03670 or RBRH_03671
   KEGG R09395

17. R04638, EC 3.6.1.-, 3.6.1.n4
   H2O + 7,8-dihydroneopterin 3'-triphosphate(4-) <-> H(+) + diphosphate(3-) + 7,8-dihydroneopterin 3'-phosphate(2-)  (intracellular)
   Genes: MetaCyc_GJIB_2614_MONOMER
   KEGG R04638

18. R04621, EC 3.6.1.-
   phosphate + 7,8-dihydroneopterin <-> 7,8-dihydroneopterin 3'-phosphate(2-) + H2O  (intracellular)
   KEGG R04621

19. 5,6,7,8-tetrahydrofolate:NADP+ oxidoreductase, EC 1.5.1.3
   2 H(+) + 2 NADPH + folate <-> 2 NADP(+) + (6S)-5,6,7,8-tetrahydrofolate  (intracellular)
   Genes: RBRH_01754
   KEGG R00940

20. 7-aminomethyl-7-carbaguanine:NADP+ oxidoreductase, EC 1.7.1.13
   3 H(+) + 7-cyano-7-deazaguanine + 2 NADPH <-> 7-ammoniomethyl-7-deazaguanine + 2 NADP(+)  (intracellular)
   Genes: RBRH_02109 or MetaCyc_GJIB_2630_MONOMER
   KEGG R07605

21. 7-carboxy-7-carbaguanine:ammonia ligase (ADP-forming), EC 6.3.4.20
   H(+) + H2O + 7-cyano-7-deazaguanine + ADP + phosphate <-> NH4(+) + ATP + 7-carboxy-7-deazaguanine  (intracellular)
   Genes: RBRH_02248
   KEGG R09978

22. 2-amino-4-hydroxy-6-(erythro-1,2,3-trihydroxypropyl) dihydropteridine triphosphate lyase, EC 4.2.3.12
   H(+) + triphosphate(4-) + 6-pyruvoyl-5,6,7,8-tetrahydropterin <-> H(+) + 7,8-dihydroneopterin 3'-triphosphate(4-)  (intracellular)
   Genes: RBRH_02246 or MetaCyc_GJIB_2902_MONOMER
   KEGG R04286

23. 7,8-dihydroneopterin 3'-triphosphate acetaldehyde-lyase (6-carboxy-5,6,7,8-tetrahydropterin and triphosphate-forming), EC 4.1.2.50
   H(+) + H2O + 7,8-dihydroneopterin 3'-triphosphate(4-) <-> 2 H(+) + 6-carboxy-5,6,7,8-tetrahydropterin + triphosphate(4-) + acetaldehyde  (intracellular)
   Genes: RBRH_02246
   KEGG R09959